Terpenoid backbone biosynthesis in Dorea longicatena DSM 13814
Subsystem of AGORA2 Dorea longicatena DSM 13814, a genome-scale metabolic model of Dorea longicatena DSM 13814, version 2.01. It holds 13 reactions and 11 genes.

- Glyceraldehyde 3-phosphate + proton + Pyruvate → Carbon dioxide + 1-deoxy-D-xylulose 5-phosphate in the cytosol. 1-deoxy-D-xylulose 5-phosphate synthase (EC 4.1.3.37), encoded by 411462.6.2511.peg or 411462.6.393.peg.
- 1-deoxy-D-xylulose 5-phosphate + proton + Nicotinamide adenine dinucleotide phosphate - reduced ⇌ 2-C-methyl-D-erythritol 4-phosphate + Nicotinamide adenine dinucleotide phosphate in the cytosol. 1-deoxy-D-xylulose reductoisomerase, reversible (EC 1.1.1.267), encoded by 411462.6.peg.750.
- 2-C-methyl-D-erythritol 4-phosphate + CTP + proton → 4-(cytidine 5-diphospho)-2-C-methyl-D-erythritol + Diphosphate in the cytosol. 2-C-methyl-D-erythritol 4-phosphate cytidylyltransferase (EC 2.7.7.60), encoded by 411462.6.peg.1842 or 411462.6.peg.2393.
- 4-(cytidine 5-diphospho)-2-C-methyl-D-erythritol + ATP → 2-phospho-4-(cytidine 5-diphospho)-2-C-methyl-D-erythritol + ADP + proton in the cytosol. 4-(cytidine 5-diphospho)-2-C-methyl-D-erythritol kinase (EC 2.7.1.148), encoded by 411462.6.peg.813.
- 2-phospho-4-(cytidine 5-diphospho)-2-C-methyl-D-erythritol → 2-C-methyl-D-erythritol 2,4-cyclodiphosphate + CMP in the cytosol. 2-C-methyl-D-erythritol 2,4-cyclodiphosphate synthase (EC 4.6.1.12), encoded by 411462.6.peg.1785.
- 2-C-methyl-D-erythritol 2,4-cyclodiphosphate + Nicotinamide adenine dinucleotide - reduced → 1-hydroxy-2-methyl-2-(E)-butenyl 4-diphosphate + Water + Nicotinamide adenine dinucleotide in the cytosol. 2C-methyl-D-erythritol 2,4 cyclodiphosphate dehydratase (EC 1.17.7.1), encoded by 411462.6.peg.2699.
- 1-hydroxy-2-methyl-2-(E)-butenyl 4-diphosphate + proton + Nicotinamide adenine dinucleotide - reduced → Dimethylallyl diphosphate + Water + Nicotinamide adenine dinucleotide in the cytosol. 1-hydroxy-2-methyl-2-(E)-butenyl 4-diphosphate reductase (dmpp) (EC 1.17.1.2), encoded by 411462.6.peg.1198 and 411462.6.peg.1199.
- 1-hydroxy-2-methyl-2-(E)-butenyl 4-diphosphate + proton + Nicotinamide adenine dinucleotide phosphate - reduced ⇌ Dimethylallyl diphosphate + Water + Nicotinamide adenine dinucleotide phosphate in the cytosol. 4-hydroxy-3-methylbut-2-enyl diphosphate reductase (NADP), reversible (EC 1.17.1.2), encoded by 411462.6.peg.1198 and 411462.6.peg.1199.
- 1-hydroxy-2-methyl-2-(E)-butenyl 4-diphosphate + proton + Nicotinamide adenine dinucleotide - reduced → Water + Isopentenyl diphosphate + Nicotinamide adenine dinucleotide in the cytosol. 1-hydroxy-2-methyl-2-(E)-butenyl 4-diphosphate reductase (ipdp) (EC 1.17.1.2), encoded by 411462.6.peg.1198 and 411462.6.peg.1199.
- 2-trans,6-trans,10-trans-geranylgeranyl diphosphate(3-) + Isopentenyl diphosphate → all-trans-Pentaprenyl diphosphate + Diphosphate in the cytosol. geranylgeranyltranstransferase (EC 2.5.1.81), encoded by 411462.6.peg.1477.
- Isopentenyl diphosphate + all-trans-Pentaprenyl diphosphate → all-trans-Hexaprenyl diphosphate + Diphosphate in the cytosol. trans-pentaprenyltranstransferase (EC 2.5.1.90), encoded by 411462.6.peg.1477.
- all-trans-Hexaprenyl diphosphate + Isopentenyl diphosphate → all-trans-Heptaprenyl diphosphate + Diphosphate in the cytosol. trans-hexaprenyltranstransferase (EC 2.5.1.30), encoded by 411462.6.peg.1477.
- 1-hydroxy-2-methyl-2-(E)-butenyl 4-diphosphate + proton + Nicotinamide adenine dinucleotide phosphate - reduced → Water + Isopentenyl diphosphate + Nicotinamide adenine dinucleotide phosphate in the cytosol. isopentenyl-diphosphateNAD(P)+ oxidoreductase (EC 1.17.1.2), encoded by 411462.6.peg.1198 and 411462.6.peg.1199.